KBase model GCF_000196735.1: Nicotinate and nicotinamide metabolism
Organism: Bacillus amyloliquefaciens DSM 7 = ATCC 23350
12 reactions and 13 genes.
The model file names no subsystems; reactions are grouped by the subsystem or pathway that their identifiers have in BiGG, VMH, KEGG or MetaCyc, so a group may be only a fragment of its pathway.

- H2O + Nicotinamide ribonucleotide → Phosphate + N-Ribosylnicotinamide in the cytosol. Nicotinamide ribonucleotide phosphohydrolase (EC 3.1.3.5), encoded by BAMF_RS24260 and BAMF_RS25715. KEGG R02323.
- Phosphate + N-Ribosylnicotinamide ⇌ H+ + Nicotinamide + Ribose 1-phosphate in the cytosol. N-Ribosylnicotinamide:orthophosphate ribosyltransferase (EC 2.4.2.1), encoded by (BAMF_RS31860 and BAMF_RS30875 and BAMF_RS21315) or BAMF_RS31860. KEGG R02294.
- H2O + Nicotinamide → NH3 + Niacin in the cytosol. Nicotinamide amidohydrolase (EC 3.5.1.19, 3.5.1.4), encoded by BAMF_RS35680. KEGG R01268.
- Phosphate + Nicotinate D-ribonucleoside ⇌ H+ + Niacin + Ribose 1-phosphate in the cytosol. Nicotinate D-ribonucleoside:orthophosphate ribosyltransferase (EC 2.4.2.1), encoded by BAMF_RS31860 and BAMF_RS30875 and BAMF_RS21315. KEGG R02295.
- PPi + Nicotinate ribonucleotide ⇌ PRPP + Niacin in the cytosol. Nicotinate D-ribonucleotide:diphosphate phosphoribosyltransferase (EC 2.4.2.11), encoded by BAMF_RS35675. KEGG R01724.
- H+ + PRPP + Quinolinate → CO2 + PPi + Nicotinate ribonucleotide in the cytosol. Nicotinate-nucleotide:pyrophosphate phosphoribosyltransferase (carboxylating) (EC 2.4.2.19), encoded by BAMF_RS33560. KEGG R03348.
- H2O + Nicotinate ribonucleotide → Phosphate + Nicotinate D-ribonucleoside in the cytosol. Nicotinate D-ribonucleotide phosphohydrolase (EC 3.1.3.5), encoded by BAMF_RS24260 and BAMF_RS25715. KEGG R03346.
- ATP + Nicotinate ribonucleotide ⇌ PPi + Deamido-NAD in the cytosol. ATP:nicotinamide-nucleotide adenylyltransferase (EC 2.7.7.1, 2.7.7.18), encoded by BAMF_RS32930. KEGG R03005.
- ATP + NH3 + Deamido-NAD → NAD + PPi + AMP + 2 H+ in the cytosol. deamido-NAD+:ammonia ligase (AMP-forming) (EC 6.3.1.5, 6.3.5.1), encoded by BAMF_RS21875. KEGG R00189.
- ATP + NAD ⇌ NADP + ADP + H+ in the cytosol. ATP:NAD+ 2'-phosphotransferase (EC 2.7.1.23), encoded by BAMF_RS26815. KEGG R00104.
- O2 + L-Aspartate → H2O2 + H+ + Iminoaspartate in the cytosol. L-aspartate:oxygen oxidoreductase (EC 1.4.3.16), encoded by BAMF_RS33565. KEGG R00481.
- Glycerone-phosphate + Iminoaspartate → 2 H2O + Phosphate + Quinolinate in the cytosol. glycerone phosphate:iminosuccinate alkyltransferase (cyclizing) (EC 2.5.1.72), encoded by BAMF_RS33555. KEGG R04292.